AGORA2 Lactococcus lactis subsp lactis IO 1: Lysine metabolism
Organism: Lactococcus lactis subsp lactis IO 1
7 reactions and 7 genes.
Reactions are grouped by the subsystem they have in other AGORA2 strains.

reaction | equation | compartment | EC | gene rule | PMID
4-hydroxy-tetrahydrodipicolinate synthase | L-Aspartate 4-semialdehyde + Pyruvate <=> 4-hydroxy-tetrahydrodipicolinate + Water + proton | cytoplasm | - | 1046624.4.1608.peg | -
4-hydroxy-tetrahydrodipicolinate reductase | 4-hydroxy-tetrahydrodipicolinate + proton + Nicotinamide adenine dinucleotide - reduced <=> Water + Nicotinamide adenine dinucleotide + 2,3,4,5-Tetrahydrodipicolinate | cytoplasm | - | 1046624.4.1547.peg | -
L,L-diaminopimelate aminotransferase (irreversible) | L-glutamate + Water + proton + 2,3,4,5-Tetrahydrodipicolinate => LL-2,6-Diaminoheptanedioate + 2-Oxoglutarate | cytoplasm | - | 1046624.4.253.peg | -
Acetyl-L,L-diaminopimelate aminotransferase | 2-Oxoglutarate + N6-Acetyl-LL-2,6-diaminoheptanedioate <=> N Acetyl L 2 amino 6 oxopimelate + L-glutamate | cytoplasm | 2.6.1.- | 1046624.4.254.peg | -
2,3,4,5-Tetrahydrodipicolinate conversion to L-2-Amino-6-oxopimelate (spontaneous) | Water + proton + 2,3,4,5-Tetrahydrodipicolinate => L-2-Amino-6-oxopimelate | cytoplasm | - | - | -
N-acetyl-L,L-diaminopimelate deacetylase irreversible | Water + N6-Acetyl-LL-2,6-diaminoheptanedioate => LL-2,6-Diaminoheptanedioate + Acetate | cytoplasm | - | LILO_RS01290 | -
diaminopimelate decarboxylase | meso-2,6-Diaminoheptanedioate + proton => Carbon dioxide + L-lysine | cytoplasm | 4.1.1.20 | 1046624.4.2260_21.peg or 1046624.4.355_21.peg | -

Genes: 1046624.4.253.peg, 1046624.4.1547.peg, 1046624.4.1608.peg, 1046624.4.254.peg, LILO_RS01290, 1046624.4.2260_21.peg, 1046624.4.355_21.peg